A KEGG organism pathway
Organism: Picosynechococcus sp. PCC 11901 (Prokaryotes > Bacteria > Cyanobacteriota > Picosynechococcus)
Genes are placed on KEGG's reference pathway by orthology. The organism may not use every step.
Only part of this genome's gene assignments is listed here.

[Reactions]
UDP-glucose => UDP-6-sulfoquinovose. UDP-glucose + Sulfite <=> UDP-6-sulfoquinovose + H2O (R05775, EC 3.13.1.1). Catalysed by UDP-sulfoquinovose synthase: FEK30_08330.
(2R)-3-Sulfolactate <=> 3-Sulfopyruvate. (2R)-3-Sulfolactate + NAD+ <=> 3-Sulfopyruvate + NADH + H+ (R07136, EC 1.1.1.37). Catalysed by malate dehydrogenase: mdh (FEK30_14735).

Name of this pathway: Sulfoquinovose metabolism - Picosynechococcus sp. PCC 11901
KEGG pathway pip00566
